One subsystem of Prevotella_35 (cgj-tang/MAMBO_MCMC_run), a genome-scale metabolic model of an organism or community that the file does not name: 4 reactions and 5 genes.
The model file names no subsystems; reactions are grouped by the subsystem or pathway that their identifiers have in BiGG, VMH, KEGG or MetaCyc, so a group may be only a fragment of its pathway.

reaction | equation | compartment | EC | gene rule | PMID
(S)-malate:NAD+ oxidoreductase | NAD + L-Malate ⇌ NADH + Oxaloacetate + H+ | cytosol_0 | 1.1.1.299, 1.1.1.37 | kb|g.2638.peg.1578 | -
Pyruvate:carbon-dioxide ligase (ADP-forming) | ATP + Pyruvate + H2CO3 ⇌ ADP + Phosphate + Oxaloacetate + H+ | cytosol_0 | 6.4.1.1 | kb|g.2638.peg.143 | -
(S)-Malate hydro-lyase | L-Malate ⇌ H2O + Fumarate | cytosol_0 | 4.2.1.2 | kb|g.2638.peg.142 | -
Succinate:CoA ligase (ADP-forming) | ATP + CoA + Succinate ⇌ ADP + Phosphate + Succinyl-CoA | cytosol_0 | 6.2.1.5 | (kb|g.2638.peg.1412) and (kb|g.2638.peg.1201) | -

Subsystem: Citrate cycle (TCA cycle)